Drug metabolism - other enzymes in Bacteroides intestinalis
Subsystem of 329854.497 (emmamglass/ProbioticsAndWomensHealth), a genome-scale metabolic model of Bacteroides intestinalis. It holds 10 reactions and 15 genes.
The model file names no subsystems; reactions are grouped by the subsystem or pathway that their identifiers have in BiGG, VMH, KEGG or MetaCyc, so a group may be only a fragment of its pathway.
The model names genes by KEGG entries, such as bis:DXK01_019560. These are probably homologs, not this organism's own genes.

reaction | equation | compartment | EC | gene rule | PMID
rxn15727_c: SN38 glucuronide glucuronosohydrolase | SN-38G + H2O <-> SN-38 + beta-D-Glucuronic acid | cytosol | 3.2.1.31 | bis:DXK01_019560 or bis:DXK01_010255 or sns:VC03_04715 | -
rxn11766_c: 6-Methylthiopurine 5'-Monophosphate Ribonucleotide:Diphosphate Phospho-D-Ribosyltransferase | 6-Methylmercaptopurine + PRPP <-> 6-Methylthioinosine-5'-monophosphate + PPi + H+ | cytosol | 2.4.2.8 | bis:DXK01_010210 or paeu:BN889_05176 | -
rxn11765_c: 6-Thioinosine 5'-Monophosphate:Diphosphate Phospho-D-Ribosyltransferase | Mercaptopurine + PRPP <-> 6-Thioinosine 5'-monophosphate + PPi + H+ | cytosol | 2.4.2.8 | bis:DXK01_010210 or paeu:BN889_05176 | -
rxn11768_c: 6-thioinosine 5'-monophosphate:NAD+ oxidoreductase | 6-Thioinosine 5'-monophosphate + H2O + NAD <-> 6-Thioxanthine 5'-monophosphate + NADH + H+ | cytosol | 1.1.1.205 | bis:DXK01_001450 or tko:TK0194 or mig:Metig_1011 | -
rxn11772_c: 6-Thioxanthine 5'-Monophosphate:L-Glutamine Amido-Ligase (Amp-Forming) | H2O + ATP + L-Glutamine + 6-Thioxanthine 5'-monophosphate <-> 6-Thioguanosine monophosphate + PPi + AMP + L-Glutamate + 3 H+ | cytosol | 6.3.5.2 | bis:DXK01_009465 or bis:DXK01_010450 | -
rxn11773_c: 6-Thioguanosine Monophosphate:Diphosphate Phospho-D-Ribosyltransferase | Thioguanine + PRPP <-> PPi + H+ + 6-Thioguanosine monophosphate | cytosol | 2.4.2.8 | bis:DXK01_010210 or paeu:BN889_05176 | -
rxn11761_c: ATP:5-fluorodeoxyuridine 5'-phosphotransferase | Floxuridine + ATP <-> 5-Fluorodeoxyuridine monophosphate + ADP + H+ | cytosol | 2.7.1.21 | bis:DXK01_008850 | -
rxn11749_c: 5'-deoxy-5-fluorocytidine aminohydrolase | 5'-Deoxy-5-fluorocytidine + H2O + H+ <-> Doxifluridine + NH3 | cytosol | 3.5.4.5 | bis:DXK01_014690 | -
rxn11757_c: 5-fluorouridine:phosphate alpha-D-ribosyltransferase | 5-FU + Ribose 1-phosphate -> 5-Fluorouridine + Phosphate | cytosol | 2.4.2.3 | bis:DXK01_012375 | -
rxn11760_c: ATP:5-fluorouridine 5'-phosphotransferase | 5-Fluorouridine + ATP <-> 5-Fluorouridine monophosphate + ADP + H+ | cytosol | 2.7.1.48 | bis:DXK01_020135 or bis:DXK01_007215 | -